One subsystem of iSF_1195 (pascalaldo/bigg_models_data), a genome-scale metabolic model of an organism or community that the file does not name: 4 reactions and 6 genes.
The model file names no subsystems; reactions are grouped by the subsystem or pathway that their identifiers have in BiGG, VMH, KEGG or MetaCyc, so a group may be only a fragment of its pathway.

reaction | equation | compartment | EC | gene rule | PMID
D Galactosamine transport via PEPPyr periplasm | D Galactosamine [periplasm] + Phosphoenolpyruvate [cytosol] => D Galactosamine 6 phosphate [cytosol] + Pyruvate [cytosol] | several | - | SF3171 and agaB and SF3175 and SF3176 | -
N Acetyl D Galactosamine 6 phosphate isomerase | D Galactosamine 6 phosphate + H2O => Ammonium + D Tagatose 6 phosphate | cytosol | 3.5.99, 5.3.1.- | SF3177 | -
raffinose hydrolase | H2O + Raffinose => D-Fructose + Melibiose | periplasm | 3.2.1.26 | SF2430 | -
D Galactosamine 6 phosphate isomerase | N Acetyl D galactosamine 6 phosphate + H2O => D Galactosamine 6 phosphate + Ammonium | cytosol | - | SF3177 | -

Genes: SF3177, SF3171, agaB, SF3175, SF3176, SF2430

Subsystem: Alternate Carbon source